filtered-Reactions.tbl (DriesClose/Validation-PaRMMoSaHN): D-phenylglycine degradation
Organism: an organism or community that the file does not name
6 reactions and 1 gene.

- H2O + NAD + p-Hydroxybenzaldehyde <-> 2 H+ + NADH + 4-Hydroxybenzoate in the cytosol. 4-hydroxybenzaldehyde:NAD+ oxidoreductase (EC 1.2.1.28), no gene assigned.
- H2O + NAD + Benzaldehyde <-> 2 H+ + NADH + Benzoate in the cytosol. Benzaldehyde:NAD+ oxidoreductase (EC 1.2.1.28), encoded by HFBJIN_10130.
- H2O + NADP + p-Tolualdehyde <-> 2 H+ + NADPH + Toluate in the cytosol. p-Methylbenzaldehyde:NADP+ oxidoreductase (EC 1.2.1.7), encoded by HFBJIN_10130.
- H2O + NADP + o-Tolualdehyde <-> 2 H+ + NADPH + o-Toluate in the cytosol. rxn03934 (EC 1.2.1.7), encoded by HFBJIN_10130.
- H2O + NADP + m-Tolualdehyde <-> 2 H+ + NADPH + m-toluate in the cytosol. rxn03935 (EC 1.2.1.7), encoded by HFBJIN_10130.
- H2O + NAD + 3-Hydroxybenzaldehyde <-> 2 H+ + NADH + 3-Hydroxybenzoate in the cytosol. 3-hydroxybenzaldehyde:NAD+ oxidoreductase (EC 1.2.1.28), no gene assigned.